Starch and sucrose metabolism in Saccharomyces cerevisiae S288C
Subsystem of The Consensus Genome-Scale Metabolic Model of Yeast (hongzhonglu/digital_cell_course), a genome-scale metabolic model of Saccharomyces cerevisiae S288C. It holds 10 reactions and 23 genes.

1. 1,3-beta-glucan synthase, EC 2.4.1.34
   UDP-D-glucose [cytoplasm] → (1->3)-beta-D-glucan [cell envelope] + H+ [cytoplasm] + UDP [cytoplasm]
   Genes: (RHO1 [YPR165W] and FKS1 [YLR342W]) or (RHO1 [YPR165W] and GSC2 [YGR032W]) or (RHO1 [YPR165W] and FKS3 [YMR306W])
   Evidence: PMID 7649185
   KEGG R03118; MetaNetX MNXR143499
   Note: MetaNetX ID curated (PR #220)

2. 1,6-beta-glucan synthase
   UDP-D-glucose [cytoplasm] → (1->6)-beta-D-glucan [cell envelope] + H+ [cytoplasm] + UDP [cytoplasm]
   Genes: SKN1 [YGR143W] or KRE6 [YPR159W]
   Evidence: PMID 8321211

3. alpha,alpha-trehalase, EC 3.2.1.28
   H2O + trehalose → 2 D-glucose  (vacuole)
   Genes: ATH1 [YPR026W] or NTH2 [YBR001C]
   KEGG R00010; MetaNetX MNXR95163

4. alpha,alpha-trehalose-phosphate synthase (UDP-forming), EC 2.4.1.15, 3.1.3.12
   D-glucose 6-phosphate + UDP-D-glucose → alpha,alpha-trehalose 6-phosphate + H+ + UDP  (cytoplasm)
   Genes: (TPS1 [YBR126C] and TPS2 [YDR074W] and TSL1 [YML100W]) or (TPS1 [YBR126C] and TPS2 [YDR074W] and TPS3 [YMR261C])
   Evidence: PMID 21623372
   KEGG R00836; MetaNetX MNXR143415
   Note: MetaNetX ID curated (PR #220)

5. trehalose-phosphatase, EC 2.4.1.15, 3.1.3.12
   alpha,alpha-trehalose 6-phosphate + H2O → phosphate + trehalose  (cytoplasm)
   Genes: (TPS1 [YBR126C] and TPS2 [YDR074W] and TSL1 [YML100W]) or (TPS1 [YBR126C] and TPS2 [YDR074W] and TPS3 [YMR261C])
   Evidence: PMID 21623372
   KEGG R02778; MetaNetX MNXR104926

6. alpha,alpha-trehalase, EC 3.2.1.28
   H2O + trehalose → 2 D-glucose  (cytoplasm)
   Genes: NTH1 [YDR001C]
   Evidence: PMID 8764988
   KEGG R00010; MetaNetX MNXR95163

7. exo-1,3-beta-glucan glucohydrase, EC 3.2.1.58, 3.2.1.6
   (1->3)-beta-D-glucan + H2O → D-glucose  (extracellular)
   Genes: EXG2 [YDR261C] or BGL2 [YGR282C] or EXG1 [YLR300W] or DSE4 [YNR067C] or SPR1 [YOR190W]
   Evidence: PMID 8458852
   KEGG R00308; MetaNetX MNXR106465

8. glycogen (starch) synthase, EC 2.4.1.11, 2.4.1.186
   UDP-D-glucose → glycogen + H+ + UDP  (cytoplasm)
   Genes: (GSY1 [YFR015C] and GLG2 [YJL137C]) or (GSY1 [YFR015C] and GLG1 [YKR058W]) or (GLG2 [YJL137C] and GSY2 [YLR258W]) or (GLG1 [YKR058W] and GSY2 [YLR258W])
   Evidence: PMID 8900126
   MetaNetX MNXR143136
   Note: MetaNetX ID curated (PR #220) | model.S(610,399) curated (PR #222)

9. sucrose hydrolyzing enzyme, EC 3.2.1.26
   H2O + sucrose → D-fructose + D-glucose  (extracellular)
   Genes: SUC2 [YIL162W]
   KEGG R00801; MetaNetX MNXR104638

10. alpha-glucosidase, EC 3.2.1.20
   H2O + 6-O-alpha-D-glucopyranosyl-D-fructofuranose → D-fructose + D-glucose  (cytoplasm)
   MetaNetX MNXR130717
   Note: added after the Biolog update (PR #149); sabiork:11700;6-O-alpha-D-glucopyranosyl-D-fructofuranose_C Source